1776383.0 (lanl/friendlyNets): Riboflavin metabolism
Organism: Clostridium sp. SN20
9 reactions and 6 genes.
The model file names no subsystems; reactions are grouped by the subsystem or pathway that their identifiers have in BiGG, VMH, KEGG or MetaCyc, so a group may be only a fragment of its pathway.

1. D-ribulose 5-phosphate formate-lyase (L-3,4-dihydroxybutan-2-one 4-phosphate-forming), EC 4.1.99.12
   D-Ribulose5-phosphate -> Formate + 3-4-dihydroxy-2-butanone4-phosphate + H+  (cytosol)
   Genes: WP_268060027.1 or WP_268062970.1

2. 5-amino-6-(D-ribitylamino)uracil butanedionetransferase, EC 2.5.1.78
   4--1-D-Ribitylamino-5-aminouracil + 3-4-dihydroxy-2-butanone4-phosphate -> 6-7-Dimethyl-8--1-D-ribityllumazine + 2 H2O + Phosphate + H+  (cytosol)
   Genes: WP_268062969.1

3. 6,7-Dimethyl-8-(1-D-ribityl)lumazine:6,7-dimethyl-8-(1-D-ribityl)lumazine 2,3-butanediyltransferase, EC 2.5.1.9
   H+ + 2 6-7-Dimethyl-8--1-D-ribityllumazine -> Riboflavin + 4--1-D-Ribitylamino-5-aminouracil  (cytosol)
   Genes: WP_268062971.1

4. ATP:riboflavin 5'-phosphotransferase, EC 2.7.1.26
   Riboflavin + ATP -> FMN + ADP + H+  (cytosol)
   Genes: WP_268060665.1

5. ATP:FMN adenylyltransferase, EC 2.7.7.2
   ATP + FMN -> PPi + FAD  (cytosol)
   Genes: WP_268060665.1

6. GTP 7,8-8,9-dihydrolase (diphosphate-forming), EC 3.5.4.25
   3 H2O + GTP -> 2,5-Diamino-6-(5'-phosphoribosylamino)-4-pyrimidineone + PPi + Formate + 3 H+  (cytosol)
   Genes: WP_268062970.1

7. 2,5-Diamino-6-hydroxy-4-(5-phosphoribosylamino)-pyrimidine 2-aminohydrolase, EC 3.5.4.26
   H2O + H+ + 2,5-Diamino-6-(5'-phosphoribosylamino)-4-pyrimidineone -> 5-Amino-6--5-phosphoribosylaminouracil + NH3  (cytosol)
   Genes: WP_268062972.1

8. 5-amino-6-(5-phosphoribitylamino)uracil:NADP+ 1'-oxidoreductase, EC 1.1.1.193
   5-Amino-6--5-phosphoribitylaminouracil + NADP <-> NADPH + H+ + 5-Amino-6--5-phosphoribosylaminouracil  (cytosol)
   Genes: WP_268062972.1

9. 2,5-diamino-6-ribitylamino-4(3H)-pyrimidinone 5'-phosphate deaminase, EC 3.5.4.-
   2,5-diamino-6-ribitylamino-4(3H)-pyrimidinone 5'-phosphate + H2O + H+ -> NH3 + 5-Amino-6--5-phosphoribitylaminouracil  (cytosol)
   Genes: WP_268062972.1